One subsystem of AGORA2 Streptococcus mutans 5DC8, a genome-scale metabolic model of Streptococcus mutans 5DC8, version 2.01: 4 reactions and 9 genes.

1. Oxaloacetate Decarboxylase, EC 1.1.1.38, 1.1.1.40, 4.1.1.-, 4.1.1.3
   H+ + Oxaloacetate → CO2 + Pyruvate  (cytosol)
   Genes: D816_RS05200 or D816_RS05235 or D816_RS05230 or (WP_019319385.1 or D816_RS05595)

2. ATP:(R)-Glycerate 3-Phosphotransferase Ec:2.7.1.31
   ATP + D-glycerate → 3-Phospho-D-glycerate + ADP + H+  (cytosol)
   Genes: (D816_RS04165 or WP_002310327.1) or D816_RS05515

3. Isocitrate:NADP+ Oxidoreductase (Decarboxylating) Ec:1.1.1.42
   Isocitrate + NADP+ ⇌ oxalatosuccinate(3-) + H+ + NADPH  (cytosol)
   Genes: D816_RS06725

4. Oxalosuccinate:NADP+ Oxidoreductase (Decarboxylating) Ec:1.1.1.42
   oxalatosuccinate(3-) + H+ → 2-Oxoglutarate + CO2  (cytosol)
   Genes: D816_RS06725

Genes: D816_RS05200, D816_RS05235, D816_RS05230, WP_019319385.1, D816_RS05595, D816_RS06725, D816_RS04165, WP_002310327.1, D816_RS05515

Subsystem: Unassigned